Glyoxylate and dicarboxylate metabolism in Lactobacillus oris F0423
Subsystem of AGORA2 Lactobacillus oris F0423, a genome-scale metabolic model of Lactobacillus oris F0423, version 2.01. It holds 7 reactions and 6 genes.
Reactions are grouped by the subsystem they have in other AGORA2 strains.

- CO2 + glycolaldehyde => H+ + 3-hydroxypyruvate in the cytoplasm. Glycoaldehyde:CO2 ligase (EC 4.1.1.40), encoded by g.28499.CDS.534.
- glyoxylate + H+ + NADH => glycolate + NAD+ in the cytoplasm. Glycolate dehydrogenase (NAD) (EC 1.1.1.26), encoded by (g.28499.CDS.1831 and g.28499.CDS.1831) or g.28499.CDS.1831.
- glyoxylate + H+ + NADPH => glycolate + NADP+ in the cytoplasm. Glycolate Dehydrogenase (NADP) (EC 1.1.1.79), encoded by g.28499.CDS.1831 and g.28499.CDS.1831.
- L-tartrate => H2O + Oxaloacetate in the cytoplasm. L(+)-tartrate dehydratase (EC 4.2.1.32), encoded by g.28499.CDS.749 or g.28499.CDS.168.
- 2-Hydroxy-3-oxopropanoate + H+ + NADH => D-glycerate + NAD+ in the cytoplasm. tartronate semialdehyde reductase irreversible, encoded by g.28499.CDS.1170 or g.28499.CDS.1170.
- ATP + D-glycerate => D-Glycerate 2-phosphate + ADP + H+ in the cytoplasm. Glycerate Kinase (EC 2.7.1.165, 2.7.1.31), encoded by g.28499.CDS.1351.
- 2-Hydroxy-3-oxopropanoate + H+ + NADPH <=> D-glycerate + NADP+ in the cytoplasm. tartronate semialdehyde reductase, NADP (EC 1.1.1.60), encoded by g.28499.CDS.1170 or g.28499.CDS.1170.